Pathway: Lysine degradation - Pseudomonas aeruginosa B18
KEGG pathway sech00310
Organism: Pseudomonas aeruginosa B18 (Prokaryotes > Bacteria > other Gammaproteobacteria > Pseudomonas)
Derived from the reference map by orthology, which does not show that the pathway is active here.
Class: Metabolism > Amino acid metabolism

[Lysine degradation, bacteria, L-lysine => glutarate => succinate/acetyl-CoA (module M00957, partly present)]
(1) L-Lysine => 5-Aminopentanamide. Reaction R00449. No gene is listed for this step.
(2) 5-Aminopentanamide => 5-Aminopentanoate. Reaction R02273. No gene is listed for this step.
(3) 5-Aminopentanoate <=> 5-Oxopentanoate. 5-Aminopentanoate + 2-Oxoglutarate <=> 5-Oxopentanoate + L-Glutamate (R02274, EC 2.6.1.48). Catalysed by 5-aminovalerate/4-aminobutyrate aminotransferase: B18_06565.
(4) 5-Oxopentanoate <=> Glutarate. 5-Oxopentanoate + NAD+ + H2O <=> Glutarate + NADH + H+ (R02401, EC 1.2.1.20). Catalysed by succinate-semialdehyde dehydrogenase / glutarate-semialdehyde dehydrogenase: B18_06570.
(5) Glutarate + 2-Oxoglutarate => (S)-2-Hydroxyglutarate + Succinate. Reaction R12216. No gene is listed for this step.
(6) (S)-2-Hydroxyglutarate => 2-Oxoglutarate. Reaction R12217. No gene is listed for this step.
(7) From the product of step 4: Glutarate => Glutaryl-CoA. Glutarate + Succinyl-CoA <=> Glutaryl-CoA + Succinate (R13035, EC 2.8.3.-). Catalysed by glutaryl-CoA transferase: B18_05645.
(8) Glutaryl-CoA => Crotonoyl-CoA. Glutaryl-CoA + Electron-transferring flavoprotein <=> Crotonoyl-CoA + Reduced electron-transferring flavoprotein + CO2 (R02488, EC 1.3.8.6). Catalysed by glutaryl-CoA dehydrogenase: B18_05640.
(9) Crotonoyl-CoA => (S)-3-Hydroxybutanoyl-CoA. (S)-3-Hydroxybutanoyl-CoA <=> Crotonoyl-CoA + H2O (R03026, EC 4.2.1.17). Catalysed by enoyl-CoA hydratase: B18_00940, B18_19930; 3-hydroxyacyl-CoA dehydrogenase / enoyl-CoA hydratase / 3-hydroxybutyryl-CoA epimerase: B18_20510; 3-hydroxyacyl-CoA dehydrogenase / enoyl-CoA hydratase / 3-hydroxybutyryl-CoA epimerase / enoyl-CoA isomerase: B18_28045.
(10) (S)-3-Hydroxybutanoyl-CoA <=> Acetoacetyl-CoA. (S)-3-Hydroxybutanoyl-CoA + NAD+ <=> Acetoacetyl-CoA + NADH + H+ (R01975, EC 1.1.1.35). Catalysed by 3-hydroxyacyl-CoA dehydrogenase / enoyl-CoA hydratase / 3-hydroxybutyryl-CoA epimerase: B18_20510; 3-hydroxyacyl-CoA dehydrogenase / enoyl-CoA hydratase / 3-hydroxybutyryl-CoA epimerase / enoyl-CoA isomerase: B18_28045.
(11) Acetoacetyl-CoA => Acetyl-CoA. 2 Acetyl-CoA <=> CoA + Acetoacetyl-CoA (R00238, EC 2.3.1.9). Catalysed by acetyl-CoA C-acetyltransferase: B18_02665, B18_12020, B18_20505, B18_21905, B18_24850.

[Further reactions]
- Delta1-Piperideine-2-carboxylate => L-Pipecolate. L-Pipecolate + NADP+ <=> Delta1-Piperideine-2-carboxylate + NADPH + H+ (R02203, EC 1.5.1.21). Catalysed by delta1-piperideine-2-carboxylate reductase: B18_17995.
- L-Pipecolate => (S)-2,3,4,5-Tetrahydropyridine-2-carboxylate. (S)-2,3,4,5-Tetrahydropyridine-2-carboxylate <=> L-Pipecolate (R08414). Catalysed by L-pipecolate oxidase: B18_16785.
- L-2-Aminoadipate 6-semialdehyde <=> L-2-Aminoadipate (R13037). Catalysed by L-aminoadipate-semialdehyde dehydrogenase: B18_16780.
- [Dihydrolipoyllysine-residue succinyltransferase] S-glutaryldihydrolipoyllysine => Glutaryl-CoA. Glutaryl-CoA + Enzyme N6-(dihydrolipoyl)lysine <=> CoA + [Dihydrolipoyllysine-residue succinyltransferase] S-glutaryldihydrolipoyllysine (R02571, EC 2.3.1.61). Catalysed by 2-oxoglutarate dehydrogenase E2 component (dihydrolipoamide succinyltransferase): B18_19715.
- Enzyme N6-(dihydrolipoyl)lysine => Enzyme N6-(lipoyl)lysine. Enzyme N6-(dihydrolipoyl)lysine + NAD+ <=> Enzyme N6-(lipoyl)lysine + NADH + H+ (R07618, EC 1.8.1.4). Catalysed by dihydrolipoyl dehydrogenase: B18_11720, B18_19720, B18_23325.
- 5-Aminopentanal => 5-Aminopentanoate. 5-Aminopentanal + NAD+ + H2O <=> 5-Aminopentanoate + NADH + H+ (R12215, EC 1.2.1.19). Catalysed by aminobutyraldehyde dehydrogenase: B18_23075.
- 4-Trimethylammoniobutanal => 4-Trimethylammoniobutanoate. 4-Trimethylammoniobutanal + NAD+ + H2O <=> 4-Trimethylammoniobutanoate + NADH + H+ (R03283, EC 1.2.1.3). Catalysed by aldehyde dehydrogenase (NAD+): B18_11365.
